Biosynthesis of nucleotide sugars - Bacteroides parvus
KEGG pathway bhum01250
Organism: Bacteroides parvus (Prokaryotes > Bacteria > Bacteroidota > Bacteroides)
Projected from a reference pathway through KEGG orthologs, so not all of it need apply to this organism.
Class: Pathway map

## CMP-KDO biosynthesis, ribulose-5P => CMP-KDO (module M00063, complete in this genome)
Step 1: D-Ribulose 5-phosphate => D-Arabinose 5-phosphate. D-Arabinose 5-phosphate <=> D-Ribulose 5-phosphate (R01530, EC 5.3.1.13). Catalysed by arabinose-5-phosphate isomerase: JXR92_004785.
Step 2: D-Arabinose 5-phosphate => 3-Deoxy-D-manno-octulosonate 8-phosphate. 3-Deoxy-D-manno-octulosonate 8-phosphate + Orthophosphate <=> Phosphoenolpyruvate + D-Arabinose 5-phosphate + H2O (R03254, EC 2.5.1.55). Catalysed by 2-dehydro-3-deoxyphosphooctonate aldolase (KDO 8-P synthase): kdsA (JXR92_008135).
Step 3: 3-Deoxy-D-manno-octulosonate 8-phosphate => 3-Deoxy-D-manno-octulosonate. 3-Deoxy-D-manno-octulosonate 8-phosphate + H2O <=> 3-Deoxy-D-manno-octulosonate + Orthophosphate (R03350, EC 3.1.3.45). Catalysed by 3-deoxy-D-manno-octulosonate 8-phosphate phosphatase (KDO 8-P phosphatase): JXR92_008925.
Step 4: 3-Deoxy-D-manno-octulosonate => CMP-3-deoxy-D-manno-octulosonate. CTP + 3-Deoxy-D-manno-octulosonate <=> Diphosphate + CMP-3-deoxy-D-manno-octulosonate (R03351, EC 2.7.7.38). Catalysed by 3-deoxy-manno-octulosonate cytidylyltransferase (CMP-KDO synthetase): kdsB (JXR92_012685).

## dTDP-L-Rha biosynthesis, Glc-1P => dTDP-L-Rha (module M00793, complete in this genome)
Step 1: D-Glucose 1-phosphate => dTDP-glucose. dTTP + D-Glucose 1-phosphate <=> Diphosphate + dTDP-glucose (R02328, EC 2.7.7.24). Catalysed by glucose-1-phosphate thymidylyltransferase: rfbA (JXR92_016925).
Step 2: dTDP-glucose => dTDP-4-oxo-6-deoxy-D-glucose. dTDP-glucose <=> dTDP-4-oxo-6-deoxy-D-glucose + H2O (R06513, EC 4.2.1.46). Catalysed by dTDP-glucose 4,6-dehydratase: rfbB (JXR92_016920).
Step 3: dTDP-4-oxo-6-deoxy-D-glucose <=> dTDP-4-dehydro-beta-L-rhamnose (R06514, EC 5.1.3.13). Catalysed by dTDP-4-dehydrorhamnose 3,5-epimerase: rfbC (JXR92_013155).
Step 4: dTDP-4-dehydro-beta-L-rhamnose => dTDP-L-rhamnose. dTDP-L-rhamnose + NADP+ <=> dTDP-4-dehydro-beta-L-rhamnose + NADPH + H+ (R02777, EC 1.1.1.133). Catalysed by dTDP-4-dehydrorhamnose reductase: rfbD (JXR92_008760), JXR92_012605.

## UDP-L-FucNAc biosynthesis, UDP-GlcNAc => UDP-L-FucNAc (module M00923, complete in this genome)
Step 1: UDP-N-acetyl-alpha-D-glucosamine => UDP-2-acetamido-2,6-dideoxy-beta-L-arabino-hexos-4-ulose. UDP-N-acetyl-alpha-D-glucosamine <=> UDP-2-acetamido-2,6-dideoxy-beta-L-arabino-hexos-4-ulose + H2O (R09697, EC 4.2.1.115). Catalysed by UDP-N-acetylglucosamine 4,6-dehydratase: pseB (JXR92_011935), JXR92_012455.
Step 2: UDP-2-acetamido-2,6-dideoxy-beta-L-arabino-hexos-4-ulose <=> UDP-2-acetamido-2,6-dideoxy-beta-L-lyxo-4-hexulose (R12553, EC 1.1.1.367). Catalysed by UDP-2-acetamido-2,6-beta-L-arabino-hexul-4-ose reductase: JXR92_012460.
Step 3: UDP-2-acetamido-2,6-dideoxy-beta-L-lyxo-4-hexulose => UDP-2-acetamido-2,6-dideoxy-beta-L-talose. UDP-2-acetamido-2,6-dideoxy-beta-L-lyxo-4-hexulose + NADPH + H+ <=> UDP-2-acetamido-2,6-dideoxy-beta-L-talose + NADP+ (R12552, EC 1.1.1.367). Catalysed by UDP-2-acetamido-2,6-beta-L-arabino-hexul-4-ose reductase: JXR92_012460.
Step 4: UDP-2-acetamido-2,6-dideoxy-beta-L-talose <=> UDP-N-acetyl-beta-L-fucosamine (R10676, EC 5.1.3.28). Catalysed by UDP-N-acetyl-L-fucosamine synthase: wecB (JXR92_012465).

## GDP-Man biosynthesis, Fru-6P => GDP-Man (module M01000, complete in this genome)
Step 1: D-Fructose 6-phosphate <=> D-Mannose 6-phosphate. D-Mannose 6-phosphate <=> D-Fructose 6-phosphate (R00772, EC 5.3.1.8). Catalysed by mannose-6-phosphate isomerase: JXR92_010195.
Step 2: D-Mannose 6-phosphate <=> D-Mannose 1-phosphate (R01818, EC 5.4.2.8). Catalysed by phosphomannomutase: glmM (JXR92_000230).
Step 3: D-Mannose 1-phosphate => GDP-mannose. GTP + D-Mannose 1-phosphate <=> Diphosphate + GDP-mannose (R00885, EC 2.7.7.13). Catalysed by mannose-1-phosphate guanylyltransferase: JXR92_005340.

## GDP-L-Fuc biosynthesis, GDP-Man => GDP-L-Fuc (module M01016, complete in this genome)
Step 1: GDP-mannose => GDP-4-dehydro-6-deoxy-D-mannose. GDP-mannose <=> GDP-4-dehydro-6-deoxy-D-mannose + H2O (R00888, EC 4.2.1.47). Catalysed by GDPmannose 4,6-dehydratase: gmd (JXR92_010545).
Step 2: GDP-4-dehydro-6-deoxy-D-mannose => GDP-L-fucose. GDP-L-fucose + NADP+ <=> GDP-4-dehydro-6-deoxy-D-mannose + NADPH + H+ (R05692, EC 1.1.1.271). Catalysed by GDP-L-fucose synthase: JXR92_010540.

## ADP-LDmanHep biosynthesis, sedoheptulose-7P => ADP-LDmanHep (module M00064, partly present)
Step 1: Sedoheptulose 7-phosphate <=> D-glycero-beta-D-manno-Heptose 7-phosphate (R05645, EC 5.3.1.28). Catalysed by D-sedoheptulose 7-phosphate isomerase: gmhA (JXR92_005065).
Step 2: D-glycero-beta-D-manno-Heptose 7-phosphate => D-glycero-beta-D-manno-Heptose 1,7-bisphosphate. ATP + D-glycero-beta-D-manno-Heptose 7-phosphate <=> ADP + D-glycero-beta-D-manno-Heptose 1,7-bisphosphate (R05646, EC 2.7.1.167). Catalysed by D-beta-D-heptose 7-phosphate kinase / D-beta-D-heptose 1-phosphate adenosyltransferase: hldE (JXR92_005055).
Step 3: D-glycero-beta-D-manno-Heptose 1,7-bisphosphate => D-glycero-beta-D-manno-Heptose 1-phosphate. D-glycero-beta-D-manno-Heptose 1,7-bisphosphate + H2O <=> D-glycero-beta-D-manno-Heptose 1-phosphate + Orthophosphate (R05647, EC 3.1.3.82). Catalysed by D-glycero-D-manno-heptose 1,7-bisphosphate phosphatase: JXR92_005060.
Step 4: D-glycero-beta-D-manno-Heptose 1-phosphate => ADP-D-glycero-beta-D-manno-heptose. ATP + D-glycero-beta-D-manno-Heptose 1-phosphate <=> Diphosphate + ADP-D-glycero-beta-D-manno-heptose (R05644, EC 2.7.7.70). Catalysed by D-beta-D-heptose 7-phosphate kinase / D-beta-D-heptose 1-phosphate adenosyltransferase: hldE.
Step 5: ADP-D-glycero-beta-D-manno-heptose => ADP-L-glycero-beta-D-manno-heptose. Reaction R05176. No gene is listed for this step.

## UDP-MurNAc biosynthesis, Fru-6P => UDP-MurNAc (module M00995, partly present)
Step 1: D-Fructose 6-phosphate => D-Glucosamine 6-phosphate. L-Glutamine + D-Fructose 6-phosphate <=> L-Glutamate + D-Glucosamine 6-phosphate (R00768, EC 2.6.1.16). Catalysed by glutamine---fructose-6-phosphate transaminase (isomerizing): glmS (JXR92_013805).
Step 2: D-Glucosamine 6-phosphate => alpha-D-Glucosamine 1-phosphate. Reaction R02060. No gene is listed for this step.
Step 3: alpha-D-Glucosamine 1-phosphate => N-Acetyl-alpha-D-glucosamine 1-phosphate. Reaction R05332. No gene is listed for this step.
Step 4: N-Acetyl-alpha-D-glucosamine 1-phosphate => UDP-N-acetyl-alpha-D-glucosamine. Reaction R00416. No gene is listed for this step.
Step 5: UDP-N-acetyl-alpha-D-glucosamine => UDP-N-acetyl-3-(1-carboxyvinyl)-D-glucosamine. Phosphoenolpyruvate + UDP-N-acetyl-alpha-D-glucosamine <=> UDP-N-acetyl-3-(1-carboxyvinyl)-D-glucosamine + Orthophosphate (R00660, EC 2.5.1.7). Catalysed by UDP-N-acetylglucosamine 1-carboxyvinyltransferase: murA (JXR92_016810).
Step 6: UDP-N-acetyl-3-(1-carboxyvinyl)-D-glucosamine => UDP-N-acetylmuramate. UDP-N-acetylmuramate + NAD+ <=> UDP-N-acetyl-3-(1-carboxyvinyl)-D-glucosamine + NADH + H+ (R03191, EC 1.3.1.98). Catalysed by UDP-N-acetylmuramate dehydrogenase: murB (JXR92_014895). Alternatively: UDP-N-acetylmuramate + NADP+ <=> UDP-N-acetyl-3-(1-carboxyvinyl)-D-glucosamine + NADPH + H+ (R03192, EC 1.3.1.98). Catalysed by UDP-N-acetylmuramate dehydrogenase: murB.

## CMP-Pse5Ac7Ac biosynthesis, UDP-GlcNAc => CMP-Pse5Ac7Ac (module M01007, partly present)
Step 1: UDP-N-acetyl-alpha-D-glucosamine => UDP-2-acetamido-2,6-dideoxy-beta-L-arabino-hexos-4-ulose. Reaction R09697 (pseB, JXR92_012455), as in step 1 of module M00923.
Step 2: UDP-2-acetamido-2,6-dideoxy-beta-L-arabino-hexos-4-ulose => UDP-4-amino-4,6-dideoxy-N-acetyl-beta-L-altrosamine. Reaction R09825. No gene is listed for this step.
Step 3: UDP-4-amino-4,6-dideoxy-N-acetyl-beta-L-altrosamine => UDP-2,4-bis(acetamido)-2,4,6-trideoxy-beta-L-altropyranose. UDP-4-amino-4,6-dideoxy-N-acetyl-beta-L-altrosamine + Acetyl-CoA <=> UDP-2,4-bis(acetamido)-2,4,6-trideoxy-beta-L-altropyranose + CoA (R09842, EC 2.3.1.202). Catalysed by UDP-4-amino-4,6-dideoxy-N-acetyl-beta-L-altrosamine N-acetyltransferase: JXR92_011955.
Step 4: UDP-2,4-bis(acetamido)-2,4,6-trideoxy-beta-L-altropyranose => 2,4-Bis(acetamido)-2,4,6-trideoxy-beta-L-altropyranose. Reaction R09834. No gene is listed for this step.
Step 5: 2,4-Bis(acetamido)-2,4,6-trideoxy-beta-L-altropyranose => Pseudaminic acid. 2,4-Bis(acetamido)-2,4,6-trideoxy-beta-L-altropyranose + Phosphoenolpyruvate + H2O <=> Pseudaminic acid + Orthophosphate (R09841, EC 2.5.1.97). Catalysed by pseudaminic acid synthase: pseI (JXR92_011985).
Step 6: Pseudaminic acid => CMP-pseudaminic acid. Pseudaminic acid + CTP <=> CMP-pseudaminic acid + Diphosphate (R09843, EC 2.7.7.81). Catalysed by pseudaminic acid cytidylyltransferase: pseF (JXR92_011945).

## UDP-Glc biosynthesis, Glc => UDP-Glc (module M00549, partly present)
Step 1: alpha-D-Glucose => alpha-D-Glucose 6-phosphate. ATP + alpha-D-Glucose <=> ADP + alpha-D-Glucose 6-phosphate (R01786, EC 2.7.1.2). Catalysed by glucokinase: JXR92_000335, JXR92_001755, JXR92_007390, JXR92_016755.
Step 2: alpha-D-Glucose 6-phosphate => D-Glucose 1-phosphate. D-Glucose 1-phosphate <=> alpha-D-Glucose 6-phosphate (R00959, EC 5.4.2.2). Catalysed by phosphoglucomutase: JXR92_014495.
Step 3: D-Glucose 1-phosphate => UDP-glucose. Reaction R00289. No gene is listed for this step.

## GDP-DDmanHep biosynthesis, sedoheptulose-7P => GDP-DDmanHep (module M01028, partly present)
Step 1: Sedoheptulose 7-phosphate <=> D-glycero-alpha-D-manno-Heptose 7-phosphate (R09769, EC 5.3.1.28). Catalysed by D-sedoheptulose 7-phosphate isomerase: gmhA.
Step 2: D-glycero-alpha-D-manno-Heptose 7-phosphate => D-glycero-alpha-D-manno-Heptose 1,7-bisphosphate. Reaction R09770. No gene is listed for this step.
Step 3: D-glycero-alpha-D-manno-Heptose 1,7-bisphosphate => D-glycero-alpha-D-manno-Heptose 1-phosphate. D-glycero-alpha-D-manno-Heptose 1,7-bisphosphate + H2O <=> D-glycero-alpha-D-manno-Heptose 1-phosphate + Orthophosphate (R09771, EC 3.1.3.83). Catalysed by D-glycero-D-manno-heptose 1,7-bisphosphate phosphatase: JXR92_005060.
Step 4: D-glycero-alpha-D-manno-Heptose 1-phosphate => GDP-D-glycero-alpha-D-manno-heptose. Reaction R09772. No gene is listed for this step.

## UDP-GalNAcA biosynthesis, UDP-GlcNAc => UDP-GalNAcA (module M01036, partly present)
Step 1: UDP-N-acetyl-alpha-D-glucosamine => UDP-N-acetyl-2-amino-2-deoxy-D-glucuronate. UDP-N-acetyl-alpha-D-glucosamine + 2 NAD+ + H2O <=> UDP-N-acetyl-2-amino-2-deoxy-D-glucuronate + 2 NADH + 2 H+ (R00421, EC 1.1.1.136). Catalysed by UDP-N-acetyl-D-glucosamine/UDP-N-acetyl-D-galactosamine dehydrogenase: JXR92_010975.
Step 2: UDP-N-acetyl-2-amino-2-deoxy-D-glucuronate <=> UDP-N-acetyl-D-galactosaminuronic acid. Reaction R08706. No gene is listed for this step.
Step 3: From the substrate of step 1: UDP-N-acetyl-alpha-D-glucosamine <=> UDP-N-acetyl-D-galactosamine. Reaction R00418. No gene is listed for this step.
Step 4: UDP-N-acetyl-D-galactosamine => UDP-N-acetyl-D-galactosaminuronic acid. UDP-N-acetyl-D-galactosamine + 2 NAD+ + H2O <=> UDP-N-acetyl-D-galactosaminuronic acid + 2 NADH + 2 H+ (R06894, EC 1.1.1.-). Catalysed by UDP-N-acetyl-D-glucosamine/UDP-N-acetyl-D-galactosamine dehydrogenase: JXR92_010975.

## UDP-Xyl/L-Ara biosynthesis, UDP-Glc => UDP-Xyl => UDP-L-Ala (module M00997, partly present)
Step 1: UDP-glucose => UDP-glucuronate. UDP-glucose + H2O + 2 NAD+ <=> UDP-glucuronate + 2 NADH + 2 H+ (R00286, EC 1.1.1.22). Catalysed by UDPglucose 6-dehydrogenase: JXR92_013160, JXR92_014795.
Step 2: UDP-glucuronate => UDP-D-xylose. UDP-glucuronate <=> UDP-D-xylose + CO2 (R01384, EC 4.1.1.35). Catalysed by UDP-glucuronate decarboxylase: JXR92_011810.
Step 3: UDP-D-xylose <=> UDP-L-arabinose. Reaction R01473. No gene is listed for this step.

## Further reactions
* 1,6-Anhydro-N-acetyl-beta-muramate => N-Acetylmuramic acid 6-phosphate. ATP + 1,6-Anhydro-N-acetyl-beta-muramate + H2O <=> ADP + N-Acetylmuramic acid 6-phosphate (R12755, EC 2.7.1.170). Catalysed by anhydro-N-acetylmuramic acid kinase: JXR92_017245.
* alpha-D-Galactose => alpha-D-Galactose 1-phosphate. ATP + alpha-D-Galactose <=> ADP + alpha-D-Galactose 1-phosphate (R01092, EC 2.7.1.6). Catalysed by galactokinase: galK (JXR92_010180).
* UDP-N-acetyl-alpha-D-glucosamine <=> UDP-N-acetyl-D-mannosamine (R00420, EC 5.1.3.14). Catalysed by UDP-N-acetylglucosamine 2-epimerase (non-hydrolysing): JXR92_011085.
* UDP-glucose <=> UDP-alpha-D-galactose (R00291, EC 5.1.3.2). Catalysed by UDP-glucose 4-epimerase: galE (JXR92_012550).
* alpha-D-Glucose 6-phosphate <=> D-Fructose 6-phosphate (R13199, EC 5.3.1.9). Catalysed by glucose-6-phosphate isomerase: JXR92_017300.
* D-Fructose => D-Fructose 6-phosphate. ATP + D-Fructose <=> ADP + D-Fructose 6-phosphate (R00760, EC 2.7.1.4). Catalysed by fructokinase: JXR92_004780, JXR92_008660.

## Modules complete in this genome
* CMP-KDO biosynthesis, ribulose-5P => CMP-KDO (M00063)
* dTDP-L-Rha biosynthesis, Glc-1P => dTDP-L-Rha (M00793)
* UDP-L-FucNAc biosynthesis, UDP-GlcNAc => UDP-L-FucNAc (M00923)
* GDP-L-Fuc biosynthesis, GDP-Man => GDP-L-Fuc (M01016)
* GDP-Man biosynthesis, Fru-6P => GDP-Man (M01000)
